AGORA2 Acinetobacter baumannii AB 1536 8, a genome-scale metabolic model of Acinetobacter baumannii AB 1536 8: subsystems with one or two reactions

Polycyclic aromatic hydrocarbon degradation
- 1-Hydroxy-2-naphthoate + 2 H+ + NADH + O2 -> 1,2-Naphthalenediol + CO2 + H2O + NAD+ in the cytosol. Salicylate hydroxylase (EC 1.14.13.1), encoded by B740_RS0118570.
- H+ + NADH + O2 + Salicylic acid, o-Hydroxybenzoic acid -> Catechol + CO2 + H2O + NAD+ in the cytosol. salicylate,NADH:oxygen oxidoreductase (1-hydroxylating, decarboxylating) (EC 1.14.13.1), encoded by B740_RS0118570.

Carbon fixation pathways in prokaryotes
- 3-hydroxypropanoyl-CoA(4-) <-> H2O + acryloyl-CoA(4-) in the cytosol. 3-Hydroxypropionyl-CoA hydro-lyase, encoded by B740_RS0111530 or B740_RS0114750 or B740_RS0116030 or B740_RS0116665 or B740_RS0117280 or B740_RS0106365.

Aminobenzoate degradation
- 4-nitrophenyl phosphate(2-) + H2O -> H+ + phosphate + 4-Hydroxynitrobenzene, p-Nitrophenol in the cytosol. 4-Nitrophenyl phosphate phosphohydrolase (EC 3.1.3.1, 3.1.3.2, 3.1.3.41), encoded by B740_RS0112930 or B740_RS0103875.

Phosphonate and phosphinate metabolism
- (2-Aminoethyl)phosphonate + Pyruvate -> L-alanine + Phosphonoacetaldehyde in the cytosol. 2 aminoethylphosphonate pyruvate transaminase (EC 2.6.1.37), encoded by B740_RS0114780.

Nucleotide sugar metabolism
- dTTP + D-Glucose 1-phosphate + H+ -> dTDP-glucose(2-) + Diphosphate in the cytosol. Glucose-1-Phosphate Thymidylyltransferase (EC 2.7.7.24), no gene assigned.
- dTDP-glucose(2-) -> dTDP-4-dehydro-6-deoxy-alpha-D-glucose(2-) + H2O in the cytosol. DTDPglucose 4, 6-Dehydratase (EC 4.2.1.46), no gene assigned.

Galactose metabolism
- D-Glucose 1-phosphate + H+ + UTP <-> Diphosphate + UDPglucose in the cytosol. UTP-Glucose-1-Phosphate Uridylyltransferase (EC 2.7.7.9), encoded by B740_RS0116560.
- UDPglucose <-> UDP-D-galactose(2-) in the cytosol. UDPglucose 4-Epimerase (EC 5.1.3.2), encoded by B740_RS0114095 or B740_RS0116545 or B740_RS0116600.

tRNA Charging
- L-Glutamyl-tRNA(Glu) + H+ + NADPH -> L-Glutamate 1-semialdehyde + NADP+ + tRNA (Glu) in the cytosol. glutamyl-tRNA reductase (EC 1.2.1.70), encoded by B740_RS0101630.
- ATP + L-glutamate + tRNA (Glu) -> AMP + L-Glutamyl-tRNA(Glu) + Diphosphate in the cytosol. Glutamyl-tRNA synthetase (EC 6.1.1.17), encoded by B740_RS0111895.

Miscellaneous
- CO2 + H2O <-> H+ + Bicarbonate in the cytosol. Carboxylic Acid Dissociation (EC 4.2.1.1), encoded by B740_RS0108340 or B740_RS0113955.

Biosynthesis of siderophore group nonribosomal peptides
- H2O + Isochorismate -> 2,3-Dihydro-2,3-dihydroxybenzoate + Pyruvate in the cytosol. isochorismatase (EC 3.3.2.1), encoded by B740_RS0116350.

Transport, extracellular
- H+ + Indolepyruvate <-> CO2 + indol-3-ylacetaldehyde in the cytosol. Indole-3-pyruvate decarboxylase (EC 4.1.1.43, 4.1.1.74), encoded by B740_RS0107225.

Aminophosphonate metabolism
- H2O + Phosphonoacetaldehyde -> Acetaldehyde + phosphate in the cytosol. phosphonoacetaldehyde hydrolase (EC 3.11.1.1), encoded by B740_RS0114775.

Oxidative phosphorylation
- H2O + Diphosphate -> H+ + 2 phosphate in the cytosol. Inorganic Diphosphatase (EC 3.6.1.1), encoded by B740_RS0113335.

Starch and sucrose metabolism
- D-Glucose 6-phosphate + UDPglucose -> H+ + alpha,alpha-Trehalose 6-phosphate + UDP in the cytosol. alpha,alpha-trehalose-phosphate synthase (UDP-forming) (EC 2.4.1.15), encoded by B740_RS0109725.
- H2O + alpha,alpha-Trehalose 6-phosphate -> phosphate + Trehalose in the cytosol. trehalose-phosphatase (EC 3.1.3.12), encoded by B740_RS0109730.